SRR9220241.asm1 (Gibbons-Lab/2021_microbiome_course_data): Alternate Carbon Metabolism
Organism: an organism or community that the file does not name
97 reactions and 73 genes.
The model file names no subsystems; reactions are grouped by the subsystem or pathway that their identifiers have in BiGG, VMH, KEGG or MetaCyc, so a group may be only a fragment of its pathway.

1. S-Propane-1,2-diol facilitated transport
   (S)-Propane-1,2-diol [extracellular space] <=> (S)-Propane-1,2-diol [cytosol]
   Genes: k141_16_37

2. Lacaldehyde reductase (S-propane-1,2-diol forming), EC 1.1.1.77
   H+ + L-Lactaldehyde + NADH <=> (S)-Propane-1,2-diol + NAD+  (cytosol)
   Genes: k141_0_382 or k141_0_50 or k141_0_58 or k141_18_430

3. 2-dehydro-3-deoxy-D-arabinonate Aldolase
   2-dehydro-3-deoxy-D-arabinonate <=> Glycolaldehyde + Pyruvate  (cytosol)
   Genes: k141_7_80

4. Alpha-amylase (periplasm)
   1,4-alpha-D-glucan => Maltohexaose  (periplasm)
   Genes: k141_18_68

5. Arbutin 6-phosphate glucohydrolase, EC 3.2.1.86
   Arbutin 6-phosphate + H2O => D-Glucose 6-phosphate + Hydroquinone  (cytosol)
   Genes: k141_4_7

6. Phosphoglucomutase, EC 5.4.2.2, 5.4.2.5, 5.4.2.8
   D-Glucose 1-phosphate <=> D-Glucose 6-phosphate  (cytosol)
   Genes: k141_18_387 or k141_7_98 or k141_8_2

7. N-acetylmuramate 6-phosphate hydrolase, EC 4.2.1.126
   N-acetylmuramate 6-phosphate + H2O => N-Acetyl-D-glucosamine 6-phosphate + D-Lactate  (cytosol)

8. N-acetylglucosamine-6-phosphate deacetylase, EC 3.5.1.25
   N-Acetyl-D-glucosamine 6-phosphate + H2O => Acetate + D-Glucosamine 6-phosphate  (cytosol)
   Genes: k141_13_27

9. Glucosamine-6-phosphate deaminase, EC 3.5.99.6
   D-Glucosamine 6-phosphate + H2O => D-Fructose 6-phosphate + Ammonium  (cytosol)
   Genes: k141_13_28

10. D-fructose 6-phosphate phosphatase
   D-Fructose 6-phosphate + H2O => D-Fructose + Phosphate  (cytosol)
   Genes: k141_0_498 or k141_9_21

11. Hexokinase (D-fructose:ATP), EC 2.7.1.1, 2.7.1.4
   ATP + D-Fructose => ADP + D-Fructose 6-phosphate + H+  (cytosol)
   Genes: k141_13_30 or k141_13_34 or k141_16_31

12. Mannose-6-phosphate isomerase, EC 5.3.1.8
   D-Mannose 6-phosphate <=> D-Fructose 6-phosphate  (cytosol)
   Genes: k141_0_282 or k141_0_324

13. Sorbitol-6-phosphate dehydrogenase, EC 1.1.1.140
   NAD+ + D-Sorbitol 6-phosphate <=> D-Fructose 6-phosphate + H+ + NADH  (cytosol)

14. Xylose isomerase, EC 5.3.1.5
   D-Glucose <=> D-Fructose  (cytosol)
   Genes: k141_18_466

15. N-acetylmannosamine 6-phosphate epimerase, EC 5.1.3.9
   N-Acetyl-D-mannosamine 6-phosphate <=> N-Acetyl-D-glucosamine 6-phosphate  (cytosol)

16. Adenosine hydrolase, EC 3.2.2.1, 3.2.2.7, 3.2.2.8
   Adenosine + H2O => Adenine + D-Ribose  (cytosol)
   Genes: k141_0_59

17. Ribokinase, EC 2.7.1.15
   ATP + D-Ribose => ADP + H+ + Alpha-D-Ribose 5-phosphate  (cytosol)
   Genes: k141_16_31

18. Phosphopentomutase, EC 5.4.2.2, 5.4.2.7
   Alpha-D-Ribose 1-phosphate <=> Alpha-D-Ribose 5-phosphate  (cytosol)
   Genes: k141_18_387 or k141_7_98

19. Ribose 5-phosphate phosphatase
   H2O + Alpha-D-Ribose 5-phosphate => Phosphate + D-Ribose  (cytosol)
   Genes: k141_0_498 or k141_9_21

20. Alcohol dehydrogenase (methanol), EC 1.1.1.244
   Methanol + NAD+ <=> Formaldehyde + H+ + NADH  (cytosol)
   Genes: k141_0_382 or k141_0_50 or k141_18_430

21. Alcohol dehydrogenase (glycerol), EC 1.1.1.21, 1.1.1.72
   D-Glyceraldehyde + H+ + NADH <=> Glycerol + NAD+  (cytosol)
   Genes: k141_0_382 or k141_0_58 or k141_18_343 or k141_18_430

22. Alcohol dehydrogenase (butanol), EC 1.1.1.-
   Butanol + NAD+ <=> Butanal + H+ + NADH  (cytosol)
   Genes: k141_18_343 or k141_18_430

23. Aldehyde dehydrogenase (butanal, NAD)
   Butanal + H2O + NAD+ => Butyrate (n-C4:0) + 2 H+ + NADH  (cytosol)

24. Aldehyde dehydrogenase (phenylacetaldehyde, NAD), EC 1.2.1.39, 1.2.1.5
   H2O + NAD+ + Phenylacetaldehyde <=> 2 H+ + NADH + Phenylacetic acid  (cytosol)

25. N-acetyl-D-mannosamine kinase, EC 2.7.1.60
   N-Acetyl-D-mannosamine + ATP => N-Acetyl-D-mannosamine 6-phosphate + ADP + H+  (cytosol)
   Genes: k141_13_34 or k141_18_459 or k141_18_476

26. L-arabinose isomerase, EC 5.3.1.4, 5.3.1.5
   L-Arabinose <=> L-Ribulose  (cytosol)
   Genes: k141_16_98

27. L-ribulokinase (L-ribulose), EC 2.7.1.16
   ATP + L-Ribulose => ADP + H+ + L-Ribulose 5-phosphate  (cytosol)
   Genes: k141_16_96

28. L-ribulose-phosphate 4-epimerase, EC 5.1.3.4
   L-Ribulose 5-phosphate <=> D-Xylulose 5-phosphate  (cytosol)
   Genes: k141_0_458 or k141_16_97

29. L-ascorbate 6-phosphate lactonase, EC 3.1.1.-
   L-ascorbate-6-phosphate + H2O => 3-keto-L-gulonate-6-phosphate + H+  (cytosol)

30. 3-keto-L-gulonate 6-phosphate decarboxylase, EC 4.1.1.85
   3-keto-L-gulonate-6-phosphate + H+ => CO2 + L-Xylulose 5-phosphate  (cytosol)

31. L-xylulose 5-phosphate 3-epimerase, EC 5.-.-.-, 5.1.3.22
   L-Xylulose 5-phosphate => L-Ribulose 5-phosphate  (cytosol)

32. 6-phospho-beta-glucosidase
   6-Phospho-beta-D-glucosyl-(1,4)-D-glucose + H2O => D-Glucose 6-phosphate + D-Glucose  (cytosol)
   Genes: k141_4_7

33. 3,5-cyclic-nucleotide phosphodiesterase
   Cyclic diguanosine monophosphate + H2O => 5-Phosphoguanylyl(3->5)guanosine + H+  (cytosol)
   Genes: k141_0_113 or k141_10_43 or k141_18_429

34. Cytidine hydrolase, EC 3.2.2.3, 3.2.2.8
   Cytidine + H2O => Cytosine + D-Ribose  (cytosol)
   Genes: k141_0_59

35. Diacetylchitobiose-6-phosphate hydrolase
   Diacetylchitobiose-6-phosphate + H2O => N-Acetyl-D-glucosamine 6-phosphate + N-Acetyl-D-glucosamine  (cytosol)

36. 2-dehydro-3-deoxygluconokinase, EC 2.7.1.178, 2.7.1.45
   2-Dehydro-3-deoxy-D-gluconate + ATP => 2-Dehydro-3-deoxy-D-gluconate 6-phosphate + ADP + H+  (cytosol)
   Genes: k141_9_124

37. Dihydroxyacetone phosphotransferase, EC 2.7.1.121
   Dihydroxyacetone + Phosphoenolpyruvate => Dihydroxyacetone phosphate + Pyruvate  (cytosol)
   Genes: k141_18_185

38. L-fuculose 1-phosphate aldolase, EC 4.1.2.17
   L-Fuculose 1-phosphate <=> Dihydroxyacetone phosphate + L-Lactaldehyde  (cytosol)
   Genes: k141_16_97

39. Glycerol-3-phosphate dehydrogenase (NADP), EC 1.1.1.94
   Glycerol 3-phosphate + NADP+ <=> Dihydroxyacetone phosphate + H+ + NADPH  (cytosol)
   Genes: k141_18_203

40. Lacaldehyde reductase (S-propane-1,2-diol forming)
   H+ + L-Lactaldehyde + NADPH => (S)-Propane-1,2-diol + NADP+  (cytosol)
   Genes: k141_0_382

41. 2,5-diketo-D-gluconate reductase
   2,5-diketo-D-gluconate + H+ + NADPH => 2-Dehydro-L-gulonate + NADP+  (cytosol)
   Genes: k141_10_45 or k141_18_243

42. 2-Dehydro-L-gulonate reductase to gluconate (NADH)
   2-Dehydro-L-gulonate + H+ + NADH => D-Gluconate + NAD+  (cytosol)

43. Gluconokinase, EC 2.7.1.12
   ATP + D-Gluconate => 6-Phospho-D-gluconate + ADP + H+  (cytosol)
   Genes: k141_16_96 or k141_18_218

44. Phosphogluconate phosphatase
   6-Phospho-D-gluconate + H2O => D-Gluconate + Phosphate  (cytosol)
   Genes: k141_8_2

45. Deoxyribokinase, EC 2.7.1.15
   ATP + Deoxyribose => 2-Deoxy-D-ribose 5-phosphate + ADP + H+  (cytosol)
   Genes: k141_16_31

46. Deoxyribose-phosphate aldolase, EC 4.1.2.4
   2-Deoxy-D-ribose 5-phosphate => Acetaldehyde + Glyceraldehyde 3-phosphate  (cytosol)

47. D-fructose 1-phosphate phosphatase
   D-Fructose 1-phosphate + H2O => D-Fructose + Phosphate  (cytosol)
   Genes: k141_0_498 or k141_9_21

48. Beta-fructofuranosidase, EC 3.2.1.26
   H2O + Sucrose 6-phosphate => D-Fructose + D-Glucose 6-phosphate  (cytosol)
   Genes: k141_9_190

49. Glycerol 2-phosphate phosphatase (periplasmic), EC 3.1.3.19
   Glycerol 2-phosphate + H2O => Glycerol + Phosphate  (periplasm)
   Genes: k141_8_9

50. A-galactosidase (melibiose), EC 3.2.1.22
   H2O + Melibiose => D-Galactose + D-Glucose  (cytosol)
   Genes: k141_10_33 or k141_12_10 or k141_8_24

51. Galactokinase, EC 2.7.1.6
   ATP + D-Galactose <=> ADP + Alpha-D-Galactose 1-phosphate + H+  (cytosol)
   Genes: k141_7_57

52. UDPglucose--hexose-1-phosphate uridylyltransferase, EC 2.7.7.12
   Alpha-D-Galactose 1-phosphate + UDPglucose <=> D-Glucose 1-phosphate + UDPgalactose  (cytosol)
   Genes: k141_7_56

53. Maltodextrin phosphorylase (maltopentaose), EC 2.4.1.1
   Maltopentaose + Phosphate <=> D-Glucose 1-phosphate + Maltotetraose  (cytosol)
   Genes: k141_18_29

54. Maltodextrin phosphorylase (maltohexaose), EC 2.4.1.1
   Maltohexaose + Phosphate <=> D-Glucose 1-phosphate + Maltopentaose  (cytosol)
   Genes: k141_18_29

55. Maltodextrin phosphorylase (maltoheptaose), EC 2.4.1.1
   Maltoheptaose + Phosphate <=> D-Glucose 1-phosphate + Maltohexaose  (cytosol)
   Genes: k141_18_29

56. Amylomaltase (maltohexaose), EC 2.4.1.25
   Maltose + Maltohexaose => D-Glucose + Maltoheptaose  (cytosol)
   Genes: k141_18_334 or k141_8_25

57. Maltodextrin glucosidase (maltoheptaose), EC 3.2.1.20
   H2O + Maltoheptaose => D-Glucose + Maltohexaose  (cytosol)
   Genes: k141_10_33 or k141_12_5 or k141_8_24

58. Maltodextrin glucosidase (maltohexaose), EC 3.2.1.20
   H2O + Maltohexaose => D-Glucose + Maltopentaose  (cytosol)
   Genes: k141_10_33 or k141_12_5 or k141_8_24

59. Amylomaltase (maltopentaose), EC 2.4.1.25
   Maltose + Maltopentaose => D-Glucose + Maltohexaose  (cytosol)
   Genes: k141_18_334 or k141_8_25

60. Maltodextrin glucosidase (maltopentaose), EC 3.2.1.20, 3.2.1.74
   H2O + Maltopentaose => D-Glucose + Maltotetraose  (cytosol)
   Genes: k141_10_33 or k141_12_5 or k141_8_24

61. Amylomaltase (maltotetraose), EC 2.4.1.25
   Maltose + Maltotetraose => D-Glucose + Maltopentaose  (cytosol)
   Genes: k141_18_334 or k141_8_25

62. Maltodextrin glucosidase (maltotetraose)
   H2O + Maltotetraose => D-Glucose + Maltotriose  (cytosol)
   Genes: k141_10_33 or k141_12_5 or k141_8_24

63. Amylomaltase (maltotriose), EC 2.4.1.25
   Maltose + Maltotriose => D-Glucose + Maltotetraose  (cytosol)
   Genes: k141_18_334 or k141_8_25

64. Maltodextrin glucosidase (maltotriose), EC 3.2.1.20
   H2O + Maltotriose => D-Glucose + Maltose  (cytosol)
   Genes: k141_10_33 or k141_12_5 or k141_8_24

65. Maltose trehalose isomerase, EC 5.4.99.16
   Trehalose <=> Maltose  (cytosol)
   Genes: k141_12_5 or k141_18_68 or k141_8_32

66. UDPglucose 4-epimerase, EC 5.1.3.2
   UDPglucose <=> UDPgalactose  (cytosol)
   Genes: k141_16_13 or k141_18_419

67. Galactitol-1-phosphate dehydrogenase, EC 1.1.1.251
   Galactitol 1-phosphate + NAD+ <=> H+ + NADH + D-Tagatose 6-phosphate  (cytosol)
   Genes: k141_0_382

68. 3-hydroxyadipyl-CoA dehydrogenase (NAD+), EC 1.1.1.157, 1.1.1.35
   (3S)-3-Hydroxyadipyl-CoA + NAD+ <=> H+ + NADH + 3-Oxoadipyl-CoA  (cytosol)
   Genes: k141_0_239

69. Hydroxypyruvate isomerase, EC 5.3.1.22
   Hydroxypyruvate <=> 2-Hydroxy-3-oxopropanoate  (cytosol)

70. Hydroxypyruvate reductase (NADH), EC 1.1.1.26, 1.1.1.29, 1.1.1.81
   H+ + Hydroxypyruvate + NADH => (R)-Glycerate + NAD+  (cytosol)
   Genes: k141_18_331 or k141_9_140 or k141_9_145

71. Hydroxypyruvate reductase (NADPH), EC 1.1.1.79, 1.1.1.81
   H+ + Hydroxypyruvate + NADPH => (R)-Glycerate + NADP+  (cytosol)
   Genes: k141_18_331 or k141_9_140

72. L-idonate 5-dehydrogenase, EC 1.1.1.264, 1.1.1.366
   5-Dehydro-D-gluconate + H+ + NADH <=> L-Idonate + NAD+  (cytosol)

73. B-galactosidase, EC 3.2.1.108, 3.2.1.23
   H2O + Lactose => D-Galactose + D-Glucose  (cytosol)
   Genes: k141_0_2 or k141_11_31 or k141_14_8 or k141_9_232 or k141_9_247

74. B-galactosidase, EC 3.2.1.108, 3.2.1.23
   H2O + Lactose => D-Galactose + D-Glucose  (periplasm)
   Genes: k141_9_236

75. Malate decarboxylating oxidoreductase (decarboxylating), EC 1.1.1.83
   D-Malate + NAD+ => CO2 + NADH + Pyruvate  (cytosol)
   Genes: k141_7_48

76. 3-Methylbutanoyl-CoA:(acceptor) 2,3-oxidoreductase, EC 1.3.8.4, 1.3.8.7, 1.3.99.10
   FAD + Isovaleryl-CoA <=> 3-Methylbut-2-enoyl-CoA + FADH2  (cytosol)

77. 2-methylcitrate dehydratase, EC 4.2.1.79
   2-Methylcitrate => Cis-2-Methylaconitate + H2O  (cytosol)

78. 2-methylisocitrate dehydratase, EC 4.2.1.99
   Cis-2-Methylaconitate + H2O <=> Methylisocitrate  (cytosol)
   Genes: k141_9_81

79. Methylmalonyl-CoA decarboxylase, EC 4.1.1.41, 4.1.1.9
   H+ + (S)-Methylmalonyl-CoA => CO2 + Propanoyl-CoA  (cytosol)
   Genes: k141_18_274

80. Phosphate acetyltransferase, EC 2.3.1.222, 2.3.1.8
   Phosphate + Propanoyl-CoA => CoA + Propanoyl phosphate  (cytosol)
   Genes: k141_0_252

81. Propionate kinase, EC 2.7.2.15
   ADP + Propanoyl phosphate <=> ATP + Propionate (n-C3:0)  (cytosol)
   Genes: k141_0_253

82. 2-Oxobutanoate formate lyase, EC 2.3.1.54
   2-Oxobutanoate + CoA => Formate + Propanoyl-CoA  (cytosol)
   Genes: k141_9_17 or (k141_9_16 and k141_9_17)

83. Formyl-CoA Transferase, EC 2.8.3.16
   Formyl-CoA(4-) + Oxalate <=> Formate + Oxalyl-CoA  (cytosol)
   Genes: k141_16_72

84. Oxalyl-CoA decarboxylase, EC 4.1.1.8
   H+ + Oxalyl-CoA => CO2 + Formyl-CoA(4-)  (cytosol)
   Genes: k141_16_70

85. Phosphoglycolate phosphatase, EC 3.1.3.18
   2-Phosphoglycolate + H2O => Glycolate + Phosphate  (cytosol)
   Genes: k141_0_498 or k141_8_2

86. Phosphomannomutase, EC 5.4.2.8
   D-Mannose 1-phosphate <=> D-Mannose 6-phosphate  (cytosol)
   Genes: k141_0_282 or k141_18_387 or k141_7_98

87. Mannose 6-phosphate phosphatase
   H2O + D-Mannose 6-phosphate => D-Mannose + Phosphate  (cytosol)
   Genes: k141_9_21

88. Hexokinase (D-mannose:ATP), EC 2.7.1.1, 2.7.1.7
   ATP + D-Mannose => ADP + H+ + D-Mannose 6-phosphate  (cytosol)
   Genes: k141_13_30

89. Propane-1,2-diol:NADP+ 1-oxidoreductase, EC 1.1.1
   H+ + D-Lactaldehyde + NADPH => (R)-Propane-1,2-diol + NADP+  (cytosol)
   Genes: k141_0_382 or k141_10_45

90. Ribose 5-phosphate phosphatase
   H2O + Alpha-D-Ribose 5-phosphate => Phosphate + D-Ribose  (periplasm)
   Genes: k141_8_9

91. Ribulose-5-Phosphate Phosphatase
   H2O + D-Ribulose 5-phosphate => Phosphate + D-Ribulose  (cytosol)
   Genes: k141_0_498

92. Sucrose hydrolyzing enzyme, EC 2.4.1.10, 2.4.1.4, 2.4.1.9, 3.2.1.10, 3.2.1.20, 3.2.1.26, 3.2.1.48
   H2O + Sucrose => D-Fructose + D-Glucose  (cytosol)
   Genes: k141_12_5 or k141_9_190

93. Taurine dioxygenase, EC 1.14.11.17
   2-Oxoglutarate + O2 + Taurine => Aminoacetaldehyde + CO2 + H+ + Sulfite + Succinate  (cytosol)

94. Trehalose-6-phosphate hydrolase, EC 3.2.1.122, 3.2.1.93
   H2O + Alpha,alpha'-Trehalose 6-phosphate => D-Glucose 6-phosphate + D-Glucose  (cytosol)
   Genes: k141_12_5

95. Uridine hydrolase, EC 3.2.2.3
   H2O + Uridine => D-Ribose + Uracil  (cytosol)
   Genes: k141_0_59

96. Xylose isomerase, EC 5.3.1.5
   D-Xylose <=> D-Xylulose  (cytosol)
   Genes: k141_18_466

97. Xylulokinase, EC 2.7.1.17
   ATP + D-Xylulose => ADP + H+ + D-Xylulose 5-phosphate  (cytosol)
   Genes: k141_16_96 or k141_18_458 or k141_18_475